33036.3 (emmamglass/ProbioticsAndWomensHealth): Glyoxylate and dicarboxylate metabolism
Organism: Anaerococcus tetradius
6 reactions and 9 genes.
The model file names no subsystems; reactions are grouped by the subsystem or pathway that their identifiers have in BiGG, VMH, KEGG or MetaCyc, so a group may be only a fragment of its pathway.
The model names genes by KEGG entries, such as apr:Apre_0156. These are probably homologs, not this organism's own genes.

- 2-Phosphoglycolate + H2O → Glycolate + Phosphate in the cytosol. Phosphoglycolate Phosphatase, Glyoxysomal (EC 3.1.3.18), encoded by apr:Apre_0156 or apr:Apre_1157.
- O2 + Glycolate → Glyoxalate + H2O2 in the cytosol. (S)-2-Hydroxy-Acid Oxidase (EC 1.1.3.15), encoded by dai:Desaci_0970 or bts:Btus_1991 or apr:Apre_1357.
- 4-Hydroxy-2-oxoglutarate ⇌ Pyruvate + Glyoxalate in the cytosol. 2-Keto-4-Hydroxyglutaric Aldolase (EC 4.1.3.16, 4.1.3.42), encoded by apr:Apre_1599.
- H2O + 10-Formyltetrahydrofolate ⇌ Formate + H+ + Tetrahydrofolate in the cytosol. Formyltetrahydrofolate Hydrolase (EC 3.5.1.10), encoded by hae:halTADL_3051.
- NAD + Formate → NADH + CO2 in the cytosol. Nad+ Oxidoreductase (EC 1.17.1.9, 1.2.1.2), encoded by sul:SYO3AOP1_0029 or tos:Theos_1375.
- NAD + Glycine + Tetrahydrofolate ⇌ NADH + CO2 + NH3 + 5-10-Methylenetetrahydrofolate in the cytosol. Aminomethyltransferase (EC 1.4.4.2, 1.8.1.4, 2.1.2.10), no gene assigned.